Cofactor and Prosthetic Group Metabolism in an organism or community that the file does not name
Subsystem of 868_or_mb1_mdr_rdr_dp_mb2_lib_bz_fix (JorgeAEP/JorgeEspejel_MasterThesis), a genome-scale metabolic model of an organism or community that the file does not name. It holds 5 reactions and 11 genes.
The model file names no subsystems; reactions are grouped by the subsystem or pathway that their identifiers have in BiGG, VMH, KEGG or MetaCyc, so a group may be only a fragment of its pathway.

reaction | equation | compartment | EC | gene rule | PMID
NP1_1: Nucleotide phosphatase | Nicotinate D-ribonucleoside + Phosphate ⇌ Nicotinate + Alpha-D-Ribose 1-phosphate + H+ | cytosol | - | - | -
RBFSa_1: Riboflavin synthase | 4-(1-D-Ribitylamino)-5-aminouracil + 3,4-dihydroxy-2-butanone 4-phosphate → 6,7-Dimethyl-8-(1-D-ribityl)lumazine + 2 H2O + Phosphate | cytosol | - | NCJNGA_03422 | -
THIORDXi: Hydrogen peroxide reductase (thioredoxin) | Hydrogen peroxide + Reduced thioredoxin → 2 H2O + Oxidized thioredoxin | cytosol | 1.11.1.15, 1.11.1.16 | NCJNGA_00924 or NCJNGA_01797 or (NCJNGA_00430 and NCJNGA_00924) or (NCJNGA_00430 and NCJNGA_01120) or (NCJNGA_00924 and NCJNGA_03749) or (NCJNGA_01120 and NCJNGA_03749) or (NCJNGA_01405 and NCJNGA_04008) or (NCJNGA_03749 and NCJNGA_04008) or (NCJNGA_04008 and NCJNGA_04295) or (NCJNGA_00430 and NCJNGA_01120 and NCJNGA_04243) or (NCJNGA_01120 and NCJNGA_03749 and NCJNGA_04243) | -
GCVHADPr: GcvH-L complex ADP ribosylation | Nicotinamide adenine dinucleotide + N-Lipoyl gcvh-L protein → Nicotinamide + N-Lipoyl ADP-ribose gcvh-L protein | cytosol | - | NCJNGA_05000 | -
GCVHRADPr: GcvH-L complex reverse ADP ribosylation | H2O + N-Lipoyl ADP-ribose gcvh-L protein → ADPribose + H+ + N-Lipoyl gcvh-L protein | cytosol | - | - | -

Genes: NCJNGA_05000, NCJNGA_03422, NCJNGA_00924, NCJNGA_01797, NCJNGA_00430, NCJNGA_01120, NCJNGA_03749, NCJNGA_01405, NCJNGA_04008, NCJNGA_04295, NCJNGA_04243